Ascorbate and aldarate metabolism in Lacticaseibacillus rhamnosus HN001
Subsystem of Lactobacillus rhamnosus HN001 (Tjmoutinho/Lactobacillus), a genome-scale metabolic model of Lacticaseibacillus rhamnosus HN001. It holds 3 reactions and 5 genes.
The model file names no subsystems; reactions are grouped by the subsystem or pathway that their identifiers have in BiGG, VMH, KEGG or MetaCyc, so a group may be only a fragment of its pathway.

1. galactarate hydro-lyase (5-dehydro-4-deoxy-D-glucarate-forming), EC 4.2.1.42
   D-Mucic acid → H2O + 5-Dehydro-4-deoxy-D-glucarate  (cytosol)
   Genes: 486408_._6_._peg_._2123 or 486408_._6_._peg_._2690

2. L-ascorbate 6-phosphate lactonase, EC 3.1.1.-
   H2O + L-Ascorbate 6-phosphate → 3-keto-L-gulonate-6-phosphate  (cytosol)
   Genes: 486408_._6_._peg_._1726 or 486408_._6_._peg_._2453

3. rxn07493, EC 2.7.7.-, 2.7.7.69
   Phosphate + H+ + GDP-L-galactose ⇌ GDP + L-Galactose 1-phosphate  (cytosol)
   Genes: 486408_._6_._peg_._1795

Genes: 486408_._6_._peg_._2123, 486408_._6_._peg_._2690, 486408_._6_._peg_._1726, 486408_._6_._peg_._2453, 486408_._6_._peg_._1795